Porphyrin metabolism - Flagellimonas sp. MMG031
KEGG pathway fld00860
Organism: Flagellimonas sp. MMG031 (Prokaryotes > Bacteria > Bacteroidota > Flagellimonas)
Genes are placed on KEGG's reference pathway by orthology. The organism may not use every step.
Only part of this genome's gene assignments is listed here.
Class: Metabolism > Metabolism of cofactors and vitamins

## Heme biosynthesis, plants and bacteria, glutamate => heme (module M00121, complete in this genome)
1. L-Glutamate => L-Glutamyl-tRNA(Glu). tRNA(Glu) + L-Glutamate + ATP <=> L-Glutamyl-tRNA(Glu) + Diphosphate + AMP (R05578, EC 6.1.1.17). Catalysed by glutamyl-tRNA synthetase: gltX (ABNE31_02770).
2. L-Glutamyl-tRNA(Glu) => (S)-4-Amino-5-oxopentanoate. L-Glutamyl-tRNA(Glu) + NADPH + H+ <=> (S)-4-Amino-5-oxopentanoate + tRNA(Glu) + NADP+ (R04109, EC 1.2.1.70). Catalysed by glutamyl-tRNA reductase: hemA (ABNE31_03410).
3. (S)-4-Amino-5-oxopentanoate => 5-Aminolevulinate. 5-Aminolevulinate <=> (S)-4-Amino-5-oxopentanoate (R02272, EC 5.4.3.8). Catalysed by glutamate-1-semialdehyde 2,1-aminomutase: hemL (ABNE31_00195).
4. 5-Aminolevulinate => Porphobilinogen. 2 5-Aminolevulinate <=> Porphobilinogen + 2 H2O (R00036, EC 4.2.1.24). Catalysed by porphobilinogen synthase: hemB (ABNE31_03375).
5. Porphobilinogen => Hydroxymethylbilane. 4 Porphobilinogen + H2O <=> Hydroxymethylbilane + 4 Ammonia (R00084, EC 2.5.1.61). Catalysed by hydroxymethylbilane synthase: hemC (ABNE31_03405).
6. Hydroxymethylbilane => Uroporphyrinogen III. Reaction R03165.
7. Uroporphyrinogen III => Coproporphyrinogen III. Uroporphyrinogen III <=> Coproporphyrinogen III + 4 CO2 (R03197, EC 4.1.1.37). Catalysed by uroporphyrinogen decarboxylase: hemE (ABNE31_03395).
8. Coproporphyrinogen III => Protoporphyrinogen IX. Coproporphyrinogen III + Oxygen <=> Protoporphyrinogen IX + 2 CO2 + 2 H2O (R03220, EC 1.3.3.3). Catalysed by coproporphyrinogen III oxidase: hemF (ABNE31_03385). Alternatively: Coproporphyrinogen III + 2 S-Adenosyl-L-methionine <=> Protoporphyrinogen IX + 2 CO2 + 2 L-Methionine + 2 5'-Deoxyadenosine (R06895, EC 1.3.98.3). Catalysed by oxygen-independent coproporphyrinogen III oxidase: hemN (ABNE31_05200).
9. Protoporphyrinogen IX => Protoporphyrin. Reaction R03222 or R09489 or R12605.
10. Protoporphyrin => Heme. Protoporphyrin + Fe2+ <=> Heme + 2 H+ (R00310, EC 4.98.1.1). Catalysed by protoporphyrin/coproporphyrin ferrochelatase: hemH (ABNE31_03435).

## Further reactions
  Uroporphyrinogen III => Precorrin 2. 2 S-Adenosyl-L-methionine + Uroporphyrinogen III <=> 2 S-Adenosyl-L-homocysteine + Precorrin 2 (R03194, EC 2.1.1.107). Catalysed by uroporphyrin-III C-methyltransferase: cobA (ABNE31_06180), cobA (ABNE31_14440).
  Coproporphyrin III => Fe-coproporphyrin III. Fe-coproporphyrin III + 2 H+ <=> Coproporphyrin III + Fe2+ (R11329, EC 4.99.1.9). Catalysed by protoporphyrin/coproporphyrin ferrochelatase: hemH.
  Uroporphyrinogen I => Coproporphyrinogen I. Uroporphyrinogen I <=> Coproporphyrinogen I + 4 CO2 (R04972, EC 4.1.1.37). Catalysed by uroporphyrinogen decarboxylase: hemE.
  Heme => Heme O. Heme + H2O + trans,trans-Farnesyl diphosphate <=> Heme O + Diphosphate (R07411, EC 2.5.1.141). Catalysed by heme o synthase: cyoE (ABNE31_05655).

## Modules complete in this genome
  Heme biosynthesis, plants and bacteria, glutamate => heme (M00121)
